Exchange/demand reaction in Escherichia coli FVEC1302
Subsystem of AGORA2 Escherichia coli FVEC1302, a genome-scale metabolic model of Escherichia coli FVEC1302, version 2.01. It holds 582 reactions and 113 genes.

- ATP + H2O → ADP + H+ + phosphate in the cytosol. Demand for ATP, Cytosolic, no gene assigned.
- → DNA replication in the cytosol. DNA replication, encoded by unknown gene and ECFG_RS19395 and (WP_001309471.1 or ECFG_RS14650) and ECFG_RS05125 and unknown genes and (WP_001281251.1 or ECFG_RS09995) and unknown gene and ECFG_RS16010 and ECFG_RS01190 and (WP_000059111.1 or ECFG_RS01695) and ECFG_RS08910 and ECFG_RS21410 and unknown gene and (WP_000072065.1 or ECFG_RS01710) and unknown gene and ECFG_RS18430 and ECFG_RS00605 and (WP_000290834.1 or ECFG_RS24130 or ECFG_RS21290) and ECFG_RS01700 and ECFG_RS05180 and (WP_000918827.1 or ECFG_RS04955 or WP_000155898.1).
- → Protein biosynthesis in the cytosol. Protein biosynthesis, encoded by ECFG_RS08170 and ECFG_RS00375 and (WP_000004443.1 or ECFG_RS03940) and ECFG_RS10570 and ECFG_RS23210 and ECFG_RS03910 and ECFG_RS13045 and ECFG_RS04175 and unknown gene and ECFG_RS00365 and ECFG_RS23465 and ECFG_RS07735 and ECFG_RS07360 and ECFG_RS02460 and ECFG_RS22175 and unknown gene and ECFG_RS01690 and ECFG_RS16725 and ECFG_RS19115 and ECFG_RS18420 and ECFG_RS12665 and (ECFG_RS20260 or ECFG_RS00600) and ECFG_RS11920 and ECFG_RS03735 and unknown gene and ECFG_RS12650 and ECFG_RS03795 and ECFG_RS03785 and ECFG_RS23480 and ECFG_RS02465 and ECFG_RS03855 and ECFG_RS03800 and ECFG_RS12655 and ECFG_RS03895 and (ECFG_RS06375 or ECFG_RS23815) and ECFG_RS03820 and ECFG_RS03865 and ECFG_RS03740 and ECFG_RS03890 and ECFG_RS21485 and ECFG_RS03860 and unknown gene and ECFG_RS03900 and ECFG_RS03810 and ECFG_RS03835 and ECFG_RS03840 and ECFG_RS03830 and ECFG_RS04375 and ECFG_RS08960 and ECFG_RS04180 and ECFG_RS04960 and ECFG_RS04370 and ECFG_RS02080 and ECFG_RS03790 and ECFG_RS03805 and (ECFG_RS20265 or ECFG_RS03885) and ECFG_RS03780 and ECFG_RS12660 and ECFG_RS22160 and ECFG_RS03815 and ECFG_RS12670 and ECFG_RS03550 and ECFG_RS03850 and ECFG_RS00370 and ECFG_RS07720 and ECFG_RS03870 and ECFG_RS03875 and ECFG_RS03845 and ECFG_RS03825 and ECFG_RS23470 and ECFG_RS04475 and ECFG_RS21390 and ECFG_RS03775 and ECFG_RS16060 and ECFG_RS16900 and ECFG_RS11870 and ECFG_RS02075.
- → RNA transcription in the cytosol. RNA transcription, encoded by (WP_000437371.1 or ECFG_RS04950) and ECFG_RS00360 and (ECFG_RS01685 or WP_000239730.1) and (WP_001031055.1 or ECFG_RS04455) and unknown gene and ECFG_RS03905 and ECFG_RS09540 and ECFG_RS07730 and unknown genes and ECFG_RS00355 and ECFG_RS07905 and unknown gene.
Boundary reactions, cytosol, leaves the system: 4-Hydroxy-benzyl alcohol; 5-deoxyribose; 5-Methylthio-D-ribose; S-Adenosyl-4-methylthio-2-oxobutanoate; glycolaldehyde; Hydroquinone; Sodium; Biotin; 5-Deoxyadenosine; glycine betaine; KDO(2)-lipid IV(A) with laurate; [ThiS protein].
Boundary reactions, cytosol, both ways: 4,5-dihydroxy-2,3-pentanedione; Produced biomass; 5,6-Dimethylbenzimidazole; Sulfur; Thiocarboxy-[ThiS protein].
Boundary reactions, extracellular space, both ways: 1,5-Diaminopentane; 1-hydroxy S-ibuprofen; 1-hydroxy S-ibuprofen-glucuronide; 1-OH-midazolam-glucuronide; 1-OH-midazolam; 2-Dehydro-3-deoxy-D-gluconate; 2-Demethylmenaquinone 8; 2-hydroxy-atorvastatin-acid / ortho-hydroxy-atorvastatin acid; 2-hydroxy-atorvastatin-acyl-glucuronide; 2-hydroxy-atorvastatin-lactone / ortho-hydroxy-atorvastatin lactone; 2-hydroxy-atorvastatin-lactone-glucuronide; 2-hydroxy-S-ibuprofen; 2-hydroxy S-ibuprofen-glucuronide; 2-Oxobutanoate; 2-Hydroxycarbamazepine; 2-Hydroxy Carbamazepine Glucuronide; 2-Hydroxymetronidazole; 2-Hydroxymetronidazole Glucuronide; (3,4-dihydroxyphenyl)acetate; L-dopa; 3-hydroxy S-ibuprofen; 3-hydroxy S-ibuprofen-glucuronide; 3-Hydroxyphenylacetate; 3-methoxy-acetaminophen; 3-Hydroxycarbamazepine; 3-Hydroxy Carbamazepine Glucuronide; 3-Hydroxydesloratadine; 3-Hydroxydesloratadine Glucuronide; 3-Hydroxy N-Desethylamiodarone (3-Hydroxy_MDEA) (M8); 3-Hydroxy N-Desethylamiodarone Glucuronide (3-Hydroxy_MDEA_Glc) (M15); 3-Hydroxymorphinan; 3-Hydroxymorphinan O-Glucuronide; 4-Aminobutanoate; 4-Aminobenzoate; 4-Dehydroxytempol; 4-Dehydroxytempol 1-O-Glucuronide; 4-OH-midazolam-glucuronide; 4-Hydroxydiclofenac; 4-Hydroxydiclofenac Glucuronide; 4-Hydroxybenzyl Ketoprofen; 4-Hydroxybenzyl Ketoprofen Glucuronide; 4-Hydroxy Levamisole (M1); 4-Hydroxy Levamisole Glucuronide; 4-Hydroxymethamphetamine; 4-Hydroxymethamphetamine Glucuronide; 4-Hydroxypropanolol; 4-Hydroxypropranolol Glucuronide; 4-Hydroxytriazolam; 4-Hydroxy Triazolam Glucuronide; 4-Hydroxyvoriconazole; 4-Hydroxyvoriconazole Glucuronide; 4-OH-midazolam; 5-Aminosalicylic Acid (Mesalamine); 5-Fluorouracil; 5-Methyltetrahydrofolate; 5-Hydroxy-Sulfapyridine; 5-Hydroxy-Sulfapyridine-O-Glucuronide; 5-hydroxy-fluvastatin; 5-hydroxy-fluvastatin-glucuronide; 6-beta-OH-gliclazide; 6-beta-OH-gliclazide-glucuronide; 6-hydroxy-fluvastatin; 6-hydroxy-fluvastatin-glucuronide; 7-Aminoclonazepam; 7-beta-OH-gliclazide; 7-beta-OH-gliclazide-glucuronide; 7-Dehydrochenodeoxycholate; 3alpha,12alpha-Dihydroxy-7-oxo-5beta-cholanate; 7-hydroxy-Efavirenz; 7-hydroxy-Efavirenz Glucuronide; 8,14-Dihydroxyefavirenz; 8,14-Dihydroxyefavirenz Glucuronide; 8-hydroxy-Efavirenz; 8-hydroxy-Efavirenz Glucuronide; chenodeoxycholate; L-cysteate(1-); N-Hydroxylated Phenacetin; N-Hydroxylated Phenacetin Glucuronide; R-6-Hydroxywarfarin; R-6-Hydroxywarfarin Glucuronate; R-7-Hydroxywarfarin; R-7-Hydroxy Warfarin Glucuronate; R-8-Hydroxywarfarin; R-8-Hydroxywarfarin Glucuronate; S-4-Hydroxywarfarin; S-4-Hydroxywarfarin Glucuronate; S-6-Hydroxywarfarin; S-6-Hydroxywarfarin Glucuronate; Acetate; N-Acetyl-5-Aminosalicylic Acid; Acetyl 4-Aminobenzoylglycine; Acetyl 4-Aminobenzoylglycine Glucuronide; Acetoacetate; Acetaldehyde; N-acetyl-D-glucosamine; N-Acetylisoniazid; acetaminophen/ paracetamol; Acetaminophen Glucuronide; Acetaminophen glucuronide; Adenosine; Adenosylcobalamin; 2-Oxoglutarate; D-alanine; L-alanine; L-alanyl-L-aspartate; L-alanyl-L-glutamine; L-alanyl-L-glutamate; L-alanylglycine; L-alanyl-L-histidine; L-alanyl-L-leucine; L-alanyl-L-threonine; Allantoin; 4-Hydroxyalprazolam; 4-Hydroxyalprazolam Glucuronide; Alpha-Hydroxyalprazolam; Alpha-Hydroxyalprazolam Glucuronide; Desmethylalfentanil (AM14); Desmethylalfentanil Glucuronide (AM14 Glucuronide); AM1c (cyclosporine); AM1c-glucuronide (cyclosporine); N-(4-Hydroxyphenyl)Propanamide (AM5); N-(4-Hydroxyphenyl)Propanamide Glucuronide (AM5 Glucuronide); Desmethylnoralfentanil (AM6); Desmethylnoralfentanil Glucuronide (AM6 Glucuronide); Amiodarone; Carboxylamiodarone (M12); Carboxylamiodarone Glucuronide (M19); Amiodarone Glucuronide (M16); 4-Aminobenzoylglycine; 4-Aminobenzoylglycine Glucuronide; Oxidation Product Of M3 M6; Amantadine M6 Glucuronide; 7-Amino Nitrozepam; L-arabinose; Arbutin; L-arginine; L-asparagine; arsenite; arsenate; L-aspartate; atorvastatin-acid; atorvastatin-acyl-glucuronide / G2; atorvastatin-ether-glucuronide -G1; atorvastatin-lactone; atorvastatin-lactone-ether-glucuronide / G3; (Bis-(P-Hydroxyphenyl)-Pyridyl-2-Methane; Bis-(P-Hydroxy-Phenyl)-Pyridyl-2-Methane Glucuronide; BILR 355; BILR M10; BILR M12.
Boundary reactions, extracellular space, both ways: BILR M14; BILR M15; BILR M16; BILR M7; Bosentan; Bosentan Glucuronide; Biotin; Butyrate; butanesulfonate; benzoate; Benzoic Acid Glucuronide; Benzamide; calcium(2+); S-carboxy ibuprofen; S-carboxy ibuprofen glucuronide; Cob(I)alamin; Cob(II)alamin; Carbamazepine; Carbamazepine Glucuronide; Cadmium; CD6168; CD6168 Glucuronide; L-cysteinylglycine; Chloramphenicol; Chloramphenicol 3-Glucuronide; Choline; Cholate; Citrate; Chloride; Celecoxib; Carboxycelecoxib; Carboxycelecoxib Glucuronide; Celecoxib Glucuronide; Clopidogrel Carboxylic Acid; Clopidogrel Acyl-Beta-D-Glucuronide; Carbon dioxide; Co2+; L-Carnitine; cerivastatin-M1; cerivastatin-M23; cytosine; crotonobetaine; Cu2+; cerivastatin-M1-glucuronide; cerivastatin-M23-glucuronide; Cyanate; Cytidine; Clonazepam; Deaminated Amiodarone (M5); Deaminated Amiodarone Glucuronide (M14); 2-deoxyadenosine; Diclofenac; Diclofenac Acyl Glucuronide; deoxycholic acid; Deoxycytidine; Di-N-Desethylamiodarone (DDEA); Di-N-Desethylamiodarone Glucuronide Conjugate (DDEA_Glc); Desmethylastemizole; Desmethylastemozole Glucuronide; Gemcitabine; 2,2-Difluorodeoxyuridine; glycochenodeoxycholate; Deoxyguanosine; 5,6-Dihydro-5-fluorouracil; 2,3-dihydroxicinnamic acid; 3-(2,3-Dihydroxyphenyl)propanoate; Digoxin; Digoxin 16-Glucuronide; Deoxyinosine; Deleobuvir; Deleobuvir Glucuronide; Dimethylamine; Dimethyl sulfide; Dimethyl sulfoxide; 5-O-Desmethyl Donepezil; 6-O-Desmethyldonepezil; Donepezil Metabolite M11; Donepezil Metabolite M12; Donepezil Metabolite M13; Donepezil Metabolite M14; Donepezil Metabolite M9; Etravarine Dihydroxylated (M4, M5, M6); Etravarine Dihydroxylated Glucuronide; Dihydroxyvoriconazole; Dihydroxyvoriconazole Glucuronide; Dopamine; 2-deoxy-D-ribose; Deoxyuridine; Dextrorphan; Dextrorphan O-Glucuronide; Efavirenz; Efavirenz Glucuronide; Eltrombopag; Eltrombopag Glucuronide (M2); Eltrombopag M3 (Glucuronide Conjugate); Eltrombopag M4 (Glucuronide Conjugate); Estradiol c; 17beta-estradiol 3-glucosiduronic acid; Estriol c; 16-Glucuronide-estriol; Estrone cytosol; estrone 3-glucosiduronic acid; Ethanolamine; ethanesulfonate; Ethanol; Ezetimibe; Ezetimibe Glucuronide; formaldehyde; 5-Fluorocytosine; Fe2+; Fe3+; Ferrichrome; Folate; Formate; D-Fructose; D-Fructuronate; L-Fucose 1-phosphate; Fumarate; fluvastatin; fluvstatin-glucuronide; des-isopropyl-dihydro-fluvastatin-tetranor; des-isopropyl-dihydro-fluvastatin-tetranor-glucuronide; D-Glucose 6-phosphate; D-Galactose; D-Galactarate; D-Galactonate; galactitol; D-Galacturonate; D-Glucosamine; gamma-butyrobetaine; glycocholate; glucuronide-conjugate of 3-methoxy-acetaminophen; D-glucose; D-gluconate; D-glucarate(2-); D-glucuronate; L-glutamine; Galantamine; Galantamine Glucuronide; L-glutamate; Glycine; Glycyl-L-asparagine; Glycyl-L-aspartate; glycine betaine; Glycerol; Glycerol 3-phosphate; glycolate; Gly-Cys; Glycyl-L-glutamine; Glycyl-L-glutamate.
Boundary reactions, extracellular space, both ways: Glycylleucine; Glycyl-L-methionine; Glycylphenylalanine; Glycylproline; Glycyl-L-tyrosine; Gemfibrozil; Gemfibrozil 1-O-Beta-Glucuronide; Gemfibrozil M1 (4-Ring Hydroxylated Metabolite); Gemfibrozil M2 (Benzyl Alcohol Metabolite); Gemfibrozil M3 (Benzoic Acid Metabolite); M3 Glucuronide; M2 Glucuronide; M1 Glucuronide; Guanosine; glucuronide-thiomethyl-acetaminophen conjugate; proton; Hydrogen; Water; Hexadecanoate (n-C16:0); hexanesulfonate; Hg2+; L-histidine; Hesperetin; Hesperetin 3,7-Diglucuronide; Hesperetin 3-O-Glucuronide (Aglycone Of Hesperidin); Hesperetin 3-O-Sulfate; Hesperetin 3-O-Glucuronide 7-Sulfate; Hesperetin 7-O-Glucuronide (Aglycone Of Hesperidin); Hesperetin 7-O-Sulfate; Hesperetin 7-O-Glucuronide 3-Sulfate; Hypoxanthine; ibuprofen-S; ibuprofen acyl glucuronide; L-Idonate; L-isoleucine; Indomethacin; Indomethacin Glucuronide; indole-3-acetate; Indole; Inosine; Indinavir; Indanyl Glucuronide M1; Isethionic acid; Isoniazid; Isosorbide 5-Mononitrate; Isosorbide 5-Mononitrate 2-Beta-D-Glucuronide; potassium; Ketoprofen (2-(3-Benzoylphenyl)Propionic Acid); Ketoprofen Glucuronide; D-lactate; L-lactate; Lactulose; Lactose; L-leucine; Losartan-E3174/ losartan-M6; Losartan; Losartan-N1-glucuronide; Losartan-M4 (glucuronide derivative); Losartan-N2-glucuronide / Losartan-M7; L-lysine; L-malate; Maltose; Maltohexaose; maltotriose; D-Mannose; D-Mannose 6-phosphate; mannotriose (beta-1,4); Midazolam; Midazolam Glucuronide; Midazolam-Glucuronide; Melibiose; methanol; D-Methionine; L-methionine; L-methionyl-L-alanine; L-methionine-R-sulfoxide; L-Methionine Sulfoxide; magnesium; Misonidazole; Misonidazole Glucuronide; Mn2+; D-Mannitol; 3-(n-Morpholino)Propanesulfonic Acid; Menaquinone 7; Menaquinone 8; Morphine; Morphine 3-Glucuronide; Morphine 6-Glucuronide; methanesulfonate; Metronidazole; Metronidazole Beta-D-Glucuronide; Sodium; Nicotinate; Nicotinamide; Nitrosochloramphenicol; Ammonium; NMN; Nitrite; Nitrate; Nisoldipine (M5); Nisoldipine (M5) Glucuronide; Norverapamil; Norverapamil Glucuronide; Nitrazepam, Benzalin, Neozepam; O2; octadecanoate (n-C18:0); O-Desmethylepigalantamine; O-Desmethylepigalantamine Glucuronide; O-Desmethylgalantamine; O-Desmethylgalantamine Glucuronide; Etravarine Monohydroxylated (M1, M2, M3); Etravarine Monohydroxylated Glucuronide (M7); P-Hydroxyphenobarbital; Phenobarbital O-Glucuronide; Ornithine; oxalate(2-); phenylacetate; Lead; p-Cresol; L-phenylalanine; Protoheme; p-hydroxyphenylpropionic acid; 3-(3-Hydroxyphenyl)Propionate Glucuronide; Phenacetin Glucuronide; hydrogenphosphate; Pimelate; (R)-Pantothenate; Propionate; Diphosphate; Phenylpropanoate; L-proline; Probenecid; Probenecid Acyl Beta-D-Glucuronide; Prontosil; Prontosil Glucuronide; Propranolol; Propranolol Glucuronide; Paroxetine Mi; Paroxetine Mii; Paroxetine Mii Glucuronide; Paroxetine Mi Glucuronide; Putrescine; pitavastatin; pitavastatin-glucuronide; pravastatin; pravastatin glucuronide; Pyridoxamine; Pyridoxal; Pyridoxine; R406.
Boundary reactions, extracellular space, both ways: Lactam N-Glucuronide Of R406; R529; Glucuronide R529; R788 (Fostamatinib); Regorafenib; regorafenib-N-ß-glucuronide; Repaglinide; Repaglinide Acyl-Beta-D-Glucuronide; D-ribose; Riboflavin; L-Rhamnose; SKF 104557 (N-Despropyl Ropinirole); SKF 104557 Carbamyl Glucuronide; SKF 96990; SKF 96990 Glucuronide; Hydroxy Ropinirole; SKF 89124 Glucuronide; rosuvastatin; rosuvastatin-glucuronide; Salicin; Sb-611855 (Intermediate Of M3); Sb_Y (Intermediate Of M4); D-glucitol; SCH 488128; SCH 57871; SCH 57871 Glucuronide; selenate; selenite; D-serine; L-serine; Nw 1689 (N-Dealkylated Safinamide); Nw 1689 Acyl Glucuronide; Sulfathiazole; Sulfathiazole Glucuronide; Siroheme; simvastatin-acyl-glucuronide; 2-Sulfamoylacetylphenol; 2-Sulfamoylacetylphenol Glucuronide; simvastatin dihydroxy acid form; SN-38; SN38 glucuronide; sulfate; Spermidine; Sulfinpyrazone; Sulfinpyrazone Glucuronide; Sulfinpyrazone Sulfone; Sulfinpyrazone Sulfone Glucuronide; Sitagliptin; Sitagliptin M3 (Ether Glucuronide Conjugate Of A Hydroxylated Derivative); Sitagliptin M4 (N-Carbomyl Glucuronide Conjugate); Succinate; Sucrose; sulfoacetate; D-Tagaturonate; N-(2-Methyl-3-Chlorophenyl)-Anthranilic Acid; Taurine; taurocholate; taurochenodeoxycholate; Taurodeoxycholic acid; Troglitazone; Troglitazone Glucuronide; 5,6,7,8-Tetrahydrofolate; Thiamin; L-threonine; thiomethyl-sulphoxide-conjugate-acetaminophen; Thymidine; Tolfenamic Acid; Tolfenamic Acid 1A; Tolfenamic Acid 1B; Tolfenamic Acid 1X; Tolfenamic Acid 2; Tolfenamic Acid 2A; Tolfenamic Acid 3; Tolfenamic Acid 4; N-(2-Hydroxymethyl-3-Chlorophenyl)-Anthranilic Acid; N-(2-Hydroxymethyl-3-Chloro-4-Hydroxyphenyl)-Anthranilic Acid; N-(2-Formyl-3-Chlorophenyl) Anthranilic Acid; N-(2-Methyl-3- Chloro-4-Hydroxyphenyl)-Anthranilic Acid; Tolfenamic Acid M4A; N-(2-Methyl-3-Chloro-5-Hydroxyphenyl)-Anthranilic Acid; Tolfenamic Acid M5A; Tolfenamic Acid M5B; N-(2-Carboxy-3-Chlorophenyl)-Anthranilic Acid; N-(2-Methyl-3-Chloro-4-Metoxyphenyl)-Anthranilic Acid; Telmisartan; Telmisartan Glucuronide; trimethylamine; thiomethyl-conjugate-acetaminophen; Trimethylamine N-oxide; Tolcapone; Tolcapone N-Acetyl Amino Metabolite; Tolcapone N-Acetyl Amino Glucuronide; Tolcapone Amine Derivative; Tolcapone Amine Glucuronide; Tolcapone 3-Beta-D-Glucuronide; Tempol 1-O-Glucuronide And 4-O-Glucoside; Tempol 4-O-Glucoside; Tempol 4-O-Glucuronide; Tempol Hydroxylamine; Trehalose; L-tryptophan; thiomethyl-sulphoxide-acetaminophen-glucuronide; thiosulfate(2-); tetradecanoate (n-C14:0); L-tyrosine; uracil; Uridine; L-valine; Xanthine; aldehydo-D-xylose; Zinc.

Genes: ECFG_RS19395, WP_001309471.1, ECFG_RS14650, ECFG_RS05125, WP_001281251.1, ECFG_RS09995, ECFG_RS16010, ECFG_RS01190, WP_000059111.1, ECFG_RS01695, ECFG_RS08910, ECFG_RS21410, WP_000072065.1, ECFG_RS01710, ECFG_RS18430, ECFG_RS00605, WP_000290834.1, ECFG_RS24130, ECFG_RS21290, ECFG_RS01700, ECFG_RS05180, WP_000918827.1, ECFG_RS04955, WP_000155898.1, ECFG_RS08170, ECFG_RS00375, WP_000004443.1, ECFG_RS03940, ECFG_RS10570, ECFG_RS23210, ECFG_RS03910, ECFG_RS13045, ECFG_RS04175, ECFG_RS00365, ECFG_RS23465, ECFG_RS07735, ECFG_RS07360, ECFG_RS02460, ECFG_RS22175, ECFG_RS01690, ECFG_RS16725, ECFG_RS19115, ECFG_RS18420, ECFG_RS12665, ECFG_RS20260, ECFG_RS00600, ECFG_RS11920, ECFG_RS03735, ECFG_RS12650, ECFG_RS03795, ECFG_RS03785, ECFG_RS23480, ECFG_RS02465, ECFG_RS03855, ECFG_RS03800, ECFG_RS12655, ECFG_RS03895, ECFG_RS06375, ECFG_RS23815, ECFG_RS03820, ECFG_RS03865, ECFG_RS03740, ECFG_RS03890, ECFG_RS21485, ECFG_RS03860, ECFG_RS03900, ECFG_RS03810, ECFG_RS03835, ECFG_RS03840, ECFG_RS03830, ECFG_RS04375, ECFG_RS08960, ECFG_RS04180, ECFG_RS04960, ECFG_RS04370, ECFG_RS02080, ECFG_RS03790, ECFG_RS03805, ECFG_RS20265, ECFG_RS03885, ECFG_RS03780, ECFG_RS12660, ECFG_RS22160, ECFG_RS03815, ECFG_RS12670, ECFG_RS03550, ECFG_RS03850, ECFG_RS00370, ECFG_RS07720, ECFG_RS03870, ECFG_RS03875, ECFG_RS03845, ECFG_RS03825, ECFG_RS23470, ECFG_RS04475, ECFG_RS21390, ECFG_RS03775, ECFG_RS16060, ECFG_RS16900, ECFG_RS11870, ECFG_RS02075, WP_000437371.1, ECFG_RS04950, ECFG_RS00360, ECFG_RS01685, WP_000239730.1, WP_001031055.1, ECFG_RS04455, ECFG_RS03905, ECFG_RS09540, ECFG_RS07730, ECFG_RS00355, ECFG_RS07905